One subsystem of EMBL GEMs Dorea formicigenerans ATCC 27755, a genome-scale metabolic model of Dorea formicigenerans ATCC 27755: 8 reactions and 7 genes.
The model file names no subsystems; reactions are grouped by the subsystem or pathway that their identifiers have in BiGG, VMH, KEGG or MetaCyc, so a group may be only a fragment of its pathway.

- D-Alanyl-D-alanine + H2O → 2 D-Alanine in the cytosol. D-alanine-D-alanine dipeptidase (EC 3.4.13.22), encoded by NQ560_RS14900 [WP_040015617_1].
- H2O + Two disacharide linked murein units, pentapeptide corsslinked tripeptide (A2pm->A2pm) (middle of chain) → Two linked disacharide pentapeptide and tripeptide murein units (uncrosslinked, middle of chain) in the periplasm. Murein L,D-endopeptidase (murein5px3p) (periplasm), encoded by NQ560_RS07410 [WP_005332850_1] or sppA [WP_005334150_1] or NQ560_RS11455 [WP_005334482_1].
- Two linked disacharide tripeptide murein units (uncrosslinked, middle of chain) → 2 N-Acetyl-D-glucosamine(anhydrous)N-Acetylmuramyl-tripeptide in the periplasm. Murein lytic transglycosylase (murein3p3p) (periplasm), no gene assigned.
- N-Acetyl-D-glucosamine(anhydrous)N-Acetylmuramyl-tripeptide + H2O → L-alanine-D-glutamate-meso-2,6-diaminoheptanedioate + N-Acetyl-D-glucosamine(anhydrous)N-Acetylmuramic acid in the periplasm. N-Acetyl-D-glucosamine(anhydrous)N-Acetylmuramyl-tripeptide amidase (periplasm), encoded by NQ560_RS09250 [WP_005331288_1].
- ATP [cytosol] + H2O [cytosol] + L-alanine-D-glutamate-meso-2,6-diaminoheptanedioate [periplasm] → L-alanine-D-glutamate-meso-2,6-diaminoheptanedioate [cytosol] + ADP [cytosol] + H+ [cytosol] + Phosphate [cytosol]. Tripeptide (LalaDgluMdap) transport via ABC system (periplasm), no gene assigned.
- L-alanine-D-glutamate-meso-2,6-diaminoheptanedioate + H2O → Meso-2,6-Diaminoheptanedioate + L-alanine-D-glutamate in the cytosol. L-alanyl-gamma-D-glutamyl-meso-diaminopimelate hydrolase, no gene assigned.
- L-alanine-D-glutamate ⇌ L-alanine-L-glutamate in the cytosol. L-alanyl-gamma-glutamate epimerase (EC 5.1.1.20), encoded by NQ560_RS08360 [WP_005330308_1].
- L-alanine-L-glutamate + H2O → L-Alanine + L-Glutamate in the cytosol. L-alanyl-gamma-L-glutamate peptidase (EC 3.4.13.18), encoded by NQ560_RS07405 [WP_040015455_1].

Genes: NQ560_RS09250, NQ560_RS14900, NQ560_RS08360, NQ560_RS07405, NQ560_RS07410, sppA, NQ560_RS11455

Subsystem: Murein Recycling